LPL_RA12 (Devlin-Moyer/macaw): Porphyrin and chlorophyll metabolism
Organism: Lactiplantibacillus plantarum WCFS1
3 reactions and 2 genes.

1. L-glutamate:tRNA(Glu) ligase (AMP-forming) (R05578), EC 6.1.1.17, 6.1.1.24
   ATP + L-Glutamate + tRNA(Glu) ⇌ Diphosphate + AMP + L-Glutamyl-tRNA(Glu)  (system)
   Genes: lp_0609

2. Fe-coproporphyrin-III ferro-lyase (coproporphyrin-III-forming) (R11329), EC 4.99.1.9
   2 H+ + Fe-coproporphyrin III ⇌ Coproporphyrin III + Fe2+  (system)
   Genes: lp_1296

3. protoheme ferro-lyase (protoporphyrin-forming) (R00310), EC 4.99.1.1
   Protoporphyrin + Fe2+ ⇌ Heme + 2 H+  (system)
   Genes: lp_1296